Organism: Homo sapiens
Category: Metabolic

## Reactions
1. NADH + Dihydroxyacetone phosphate + Hydrogen Ion => NAD + Glycerol 3-phosphate; catalyst: Glycerol-3-phosphate dehydrogenase [NAD(+)], cytoplasmic (GPD1)
2. Glycerol 3-phosphate + Stearidonoyl-CoA => Coenzyme A + LPA(18:4(6Z,9Z,12Z,15Z)/0:0); catalyst: Glycerol-3-phosphate acyltransferase 1, mitochondrial (GPAM)
3. Eicosanoyl-CoA + LPA(18:4(6Z,9Z,12Z,15Z)/0:0) => Coenzyme A + PA(18:4(6Z,9Z,12Z,15Z)/20:0); catalyst: 1-acyl-sn-glycerol-3-phosphate acyltransferase alpha (AGPAT1)
4. Water + PA(18:4(6Z,9Z,12Z,15Z)/20:0) => DG(18:4(6Z,9Z,12Z,15Z)/20:0/0:0) + Phosphate; catalyst: Phosphatidate phosphatase LPIN1 (LPIN1)
5. DG(18:4(6Z,9Z,12Z,15Z)/20:0/0:0) + Stearidonoyl-CoA => Coenzyme A + TG(18:4(6Z,9Z,12Z,15Z)/20:0/18:4(6Z,9Z,12Z,15Z)); catalyst: Diacylglycerol O-acyltransferase 1 (DGAT1)

## Linked pathways
Glycolysis via Dihydroxyacetone phosphate

## Proteins
Glycerol-3-phosphate acyltransferase 1, mitochondrial (GPAM, Q9HCL2); Glycerol-3-phosphate dehydrogenase [NAD(+)], cytoplasmic (GPD1, P21695); 1-acyl-sn-glycerol-3-phosphate acyltransferase alpha (AGPAT1, Q99943); Diacylglycerol O-acyltransferase 1 (DGAT1, O75907); Phosphatidate phosphatase LPIN1 (LPIN1, Q14693)

## Metabolites
Coenzyme A; DG(18:4(6Z,9Z,12Z,15Z)/20:0/0:0); Dihydroxyacetone phosphate; Eicosanoyl-CoA; Glycerol 3-phosphate; Hydrogen Ion; LPA(18:4(6Z,9Z,12Z,15Z)/0:0); NAD; NADH; PA(18:4(6Z,9Z,12Z,15Z)/20:0); Phosphate; Stearidonoyl-CoA; TG(18:4(6Z,9Z,12Z,15Z)/20:0/18:4(6Z,9Z,12Z,15Z)); Water

## Description
A triglyceride (TG, triacylglycerol, TAG, or triacylglyceride) is an ester derived from glycerol and three fatty acids. Triglycerides are the main constituents of body fat in humans and other animals, as well as vegetable fat. They are also present in the blood to enable the bidirectional transference of adipose fat and blood glucose from the liver, and are a major component of human skin oils. (Wikipedia) De novo biosynthesis of triglycerides is also known as the phosphatidic acid pathway, and it is mainly associated with the liver and adipose tissue. All membrane-localized enzymes are coloured dark green in the image. First, dihydroxyacetone phosphate (or glycerone phosphate) from glycolysis is used by the cytosolic enzyme glycerol-3-phosphate dehydrogenase [NAD(+)] to synthesize sn-glycerol 3-phosphate. Second, the mitochondrial outer membrane enzyme glycerol-3-phosphate acyltransferase esterifies an acyl-group to the sn-1 position of sn-glycerol 3-phosphate to form 1-acyl-sn-glycerol 3-phosphate (lysophosphatidic acid or LPA). The next three steps are localized to the endoplasmic reticulum membrane. The enzyme 1-acyl-sn-glycerol-3-phosphate acyltransferase converts LPA into phosphatidic acid (1,2-diacyl-sn-glycerol 3-phosphate) by esterifying an acyl-group to the sn-2 position of the glycerol backbone. Next, magnesium-dependent phosphatidate phosphatase catalyzes the conversion of phosphatidic acid into diacylglycerol. Last, the enzyme diacylglycerol O-acyltransferase synthesizes triacylglycerol from diacylglycerol and a fatty acyl-CoA.

## References
PMID 18238778, PMID 21873652, PMID 16214399, PMID 8944226, PMID 24549054, PMID 7772607, PMID 14702039, PMID 17974005

Pathway: De Novo Triacylglycerol Biosynthesis TG(18:4(6Z,9Z,12Z,15Z)/20:0/18:4(6Z,9Z,12Z,15Z)) (SMP0025788, PW026663)